Pathway: Carbon metabolism - Atta cephalotes (leaf cutting ant)
KEGG pathway acep01200
Organism: Atta cephalotes (leaf cutting ant) (Eukaryotes > Animals > Insects > Hymenoptera)
Genes are placed on KEGG's reference pathway by orthology. The organism may not use every step.
Class: Pathway map

Carbon metabolism is the most basic aspect of life. This map presents an overall view of central carbon metabolism, where the number of carbons is shown for each compound denoted by a circle, excluding a cofactor (CoA, CoM, THF, or THMPT) that is replaced by an asterisk. The map contains carbon utilization pathways of glycolysis (map00010), pentose phosphate pathway (map00030), and citrate cycle (map00020), and six known carbon fixation pathways (map00710 and map00720) as well as some pathways of methane metabolism (map00680). The six carbon fixation pathways are: (1) reductive pentose phosphate cycle (Calvin cycle) in plants and cyanobacteria that perform oxygenic photosynthesis, (2) reductive citrate cycle in photosynthetic green sulfur bacteria and some chemolithoautotrophs, (3) 3-hydroxypropionate bi-cycle in photosynthetic green nonsulfur bacteria, two variants of 4-hydroxybutyrate pathways in Crenarchaeota called (4) hydroxypropionate-hydroxybutyrate cycle and (5) dicarboxylate-hydroxybutyrate cycle, and (6) reductive acetyl-CoA pathway in methanogenic bacteria.

Pentose phosphate pathway (Pentose phosphate cycle) (module M00004, complete in this genome):
1. beta-D-Glucose 6-phosphate => D-Glucono-1,5-lactone 6-phosphate. beta-D-Glucose 6-phosphate + NADP+ <=> D-Glucono-1,5-lactone 6-phosphate + NADPH + H+ (R02736, EC 1.1.1.363, 1.1.1.49). Catalysed by glucose-6-phosphate 1-dehydrogenase: Zw (105623127). Alternatively: beta-D-Glucose 6-phosphate + NAD+ <=> D-Glucono-1,5-lactone 6-phosphate + NADH + H+ (R10907, EC 1.1.1.363). Catalysed by glucose-6-phosphate 1-dehydrogenase: Zw.
2. D-Glucono-1,5-lactone 6-phosphate => 6-Phospho-D-gluconate. D-Glucono-1,5-lactone 6-phosphate + H2O <=> 6-Phospho-D-gluconate (R02035, EC 3.1.1.31). Catalysed by 6-phosphogluconolactonase: Pgls (105623742).
3. 6-Phospho-D-gluconate => D-Ribulose 5-phosphate. 6-Phospho-D-gluconate + NADP+ <=> D-Ribulose 5-phosphate + CO2 + NADPH + H+ (R01528, EC 1.1.1.44). Catalysed by 6-phosphogluconate dehydrogenase: Pgd (105621088). Alternatively: 6-Phospho-D-gluconate + NAD+ <=> D-Ribulose 5-phosphate + CO2 + NADH + H+ (R10221, EC 1.1.1.343). Catalysed by 6-phosphogluconate dehydrogenase: Pgd.
4. D-Ribulose 5-phosphate <=> D-Xylulose 5-phosphate (R01529, EC 5.1.3.1). Catalysed by ribulose-phosphate 3-epimerase: Rpe (105626239).
5. From the product of step 3: D-Ribulose 5-phosphate <=> D-Ribose 5-phosphate. D-Ribose 5-phosphate <=> D-Ribulose 5-phosphate (R01056, EC 5.3.1.6). Catalysed by ribose 5-phosphate isomerase A: Rpi (105618505).
6. D-Ribose 5-phosphate + D-Xylulose 5-phosphate <=> Sedoheptulose 7-phosphate + D-Glyceraldehyde 3-phosphate. Sedoheptulose 7-phosphate + D-Glyceraldehyde 3-phosphate <=> D-Ribose 5-phosphate + D-Xylulose 5-phosphate (R01641, EC 2.2.1.1). Catalysed by transketolase: 105618120.
7. Sedoheptulose 7-phosphate + D-Glyceraldehyde 3-phosphate <=> D-Erythrose 4-phosphate + D-Fructose 6-phosphate (R08575, EC 2.2.1.2). Catalysed by transaldolase: Taldo (105624413).
8. D-Erythrose 4-phosphate + D-Xylulose 5-phosphate <=> D-Fructose 6-phosphate + D-Glyceraldehyde 3-phosphate. D-Fructose 6-phosphate + D-Glyceraldehyde 3-phosphate <=> D-Erythrose 4-phosphate + D-Xylulose 5-phosphate (R01067, EC 2.2.1.1). Catalysed by transketolase: 105618120.
9. D-Fructose 6-phosphate <=> alpha-D-Glucose 6-phosphate. alpha-D-Glucose 6-phosphate <=> D-Fructose 6-phosphate (R13199, EC 5.3.1.9). Catalysed by glucose-6-phosphate isomerase: Pgi (105624542).
10. alpha-D-Glucose 6-phosphate <=> beta-D-Glucose 6-phosphate (R02739, EC 5.3.1.9). Catalysed by glucose-6-phosphate isomerase: Pgi.

Glycolysis (Embden-Meyerhof pathway), glucose => pyruvate (module M00001, complete in this genome):
1. alpha-D-Glucose => alpha-D-Glucose 6-phosphate. ATP + alpha-D-Glucose <=> ADP + alpha-D-Glucose 6-phosphate (R01786, EC 2.7.1.1). Catalysed by hexokinase: 105625938, Hex-A (105626228). Alternatively: alpha-D-Glucose + ADP <=> alpha-D-Glucose 6-phosphate + AMP (R09085, EC 2.7.1.147). Catalysed by ADP-dependent glucokinase: 105620980.
2. alpha-D-Glucose 6-phosphate <=> D-Fructose 6-phosphate. Reaction R13199 (Pgi), as in step 9 of module M00004.
3. D-Fructose 6-phosphate => D-Fructose 1,6-bisphosphate. ATP + D-Fructose 6-phosphate <=> ADP + D-Fructose 1,6-bisphosphate (R00756, EC 2.7.1.11). Catalysed by 6-phosphofructokinase 1: Pfk (105622383).
4. D-Fructose 1,6-bisphosphate <=> Glycerone phosphate + D-Glyceraldehyde 3-phosphate (R01068, EC 4.1.2.13). Catalysed by fructose-bisphosphate aldolase, class I: Ald1 (105620392).
5. Glycerone phosphate <=> D-Glyceraldehyde 3-phosphate. D-Glyceraldehyde 3-phosphate <=> Glycerone phosphate (R01015, EC 5.3.1.1). Catalysed by triosephosphate isomerase (TIM): Tpi (105627485).
6. D-Glyceraldehyde 3-phosphate <=> 3-Phospho-D-glyceroyl phosphate. D-Glyceraldehyde 3-phosphate + Orthophosphate + NAD+ <=> 3-Phospho-D-glyceroyl phosphate + NADH + H+ (R01061, EC 1.2.1.12). Catalysed by glyceraldehyde 3-phosphate dehydrogenase (phosphorylating): 105623995, 105624020.
7. 3-Phospho-D-glyceroyl phosphate <=> 3-Phospho-D-glycerate. ATP + 3-Phospho-D-glycerate <=> ADP + 3-Phospho-D-glyceroyl phosphate (R01512, EC 2.7.2.3). Catalysed by phosphoglycerate kinase: Pgk (105622206).
8. 3-Phospho-D-glycerate <=> 2-Phospho-D-glycerate. 2-Phospho-D-glycerate <=> 3-Phospho-D-glycerate (R01518, EC 5.4.2.11). Catalysed by 2,3-bisphosphoglycerate-dependent phosphoglycerate mutase: Pglym78 (105619762).
9. 2-Phospho-D-glycerate <=> Phosphoenolpyruvate. 2-Phospho-D-glycerate <=> Phosphoenolpyruvate + H2O (R00658, EC 4.2.1.11). Catalysed by enolase 1/2/3: Eno (105616990), 105624885.
10. Phosphoenolpyruvate => Pyruvate. ATP + Pyruvate <=> ADP + Phosphoenolpyruvate (R00200, EC 2.7.1.40). Catalysed by pyruvate kinase: 105620405.

Citrate cycle (TCA cycle, Krebs cycle) (module M00009, complete in this genome):
1. Acetyl-CoA + Oxaloacetate <=> Citrate. Citrate + CoA <=> Acetyl-CoA + H2O + Oxaloacetate (R00351, EC 2.3.3.1). Catalysed by citrate synthase: kdn (105621087), 105625724.
2. Citrate => Isocitrate. Citrate <=> cis-Aconitate + H2O (R01325, EC 4.2.1.3). Catalysed by aconitate hydratase: 105621595, 105624798. Then: Isocitrate <=> cis-Aconitate + H2O (R01900, EC 4.2.1.3). Catalysed by aconitate hydratase: 105621595, 105624798. Alternatively: Citrate <=> Isocitrate (R01324, EC 4.2.1.3). Catalysed by aconitate hydratase: 105621595, 105624798.
3. Isocitrate => 2-Oxoglutarate. Isocitrate + NADP+ <=> Oxalosuccinate + NADPH + H+ (R01899, EC 1.1.1.42). Catalysed by isocitrate dehydrogenase: Idh (105625251). Then: Oxalosuccinate <=> 2-Oxoglutarate + CO2 (R00268, EC 1.1.1.42). Catalysed by isocitrate dehydrogenase: Idh. Alternatively: Isocitrate + NADP+ <=> 2-Oxoglutarate + CO2 + NADPH + H+ (R00267, EC 1.1.1.42). Catalysed by isocitrate dehydrogenase: Idh. Alternatively: Isocitrate + NAD+ <=> 2-Oxoglutarate + CO2 + NADH + H+ (R00709, EC 1.1.1.41). Catalysed by isocitrate dehydrogenase (NAD+): Idh3b (105619759), Idh3g (105624286), Idh3a (105624588).
4. 2-Oxoglutarate + Enzyme N6-(lipoyl)lysine => [Dihydrolipoyllysine-residue succinyltransferase] S-succinyldihydrolipoyllysine. 2-Oxoglutarate + Thiamin diphosphate <=> 3-Carboxy-1-hydroxypropyl-ThPP + CO2 (R00621, EC 1.2.4.2). Catalysed by 2-oxoglutarate dehydrogenase E1 component: Nc73EF (105619566). Then: 3-Carboxy-1-hydroxypropyl-ThPP + Enzyme N6-(lipoyl)lysine <=> [Dihydrolipoyllysine-residue succinyltransferase] S-succinyldihydrolipoyllysine + Thiamin diphosphate (R03316, EC 1.2.4.2). Catalysed by 2-oxoglutarate dehydrogenase E1 component: Nc73EF. Alternatively: 2-Oxoglutarate + Enzyme N6-(lipoyl)lysine <=> [Dihydrolipoyllysine-residue succinyltransferase] S-succinyldihydrolipoyllysine + CO2 (R01700, EC 1.2.4.2). Catalysed by 2-oxoglutarate dehydrogenase E1 component: Nc73EF.
5. [Dihydrolipoyllysine-residue succinyltransferase] S-succinyldihydrolipoyllysine => Succinyl-CoA + Enzyme N6-(dihydrolipoyl)lysine. Succinyl-CoA + Enzyme N6-(dihydrolipoyl)lysine <=> CoA + [Dihydrolipoyllysine-residue succinyltransferase] S-succinyldihydrolipoyllysine (R02570, EC 2.3.1.61). Catalysed by 2-oxoglutarate dehydrogenase E2 component (dihydrolipoamide succinyltransferase): 105625119.
6. Enzyme N6-(dihydrolipoyl)lysine => Enzyme N6-(lipoyl)lysine. Enzyme N6-(dihydrolipoyl)lysine + NAD+ <=> Enzyme N6-(lipoyl)lysine + NADH + H+ (R07618, EC 1.8.1.4). Catalysed by dihydrolipoyl dehydrogenase: 105622182.
7. Succinyl-CoA <=> Succinate. GTP + Succinate + CoA <=> GDP + Orthophosphate + Succinyl-CoA (R00432, EC 6.2.1.4). Catalysed by succinyl-CoA synthetase alpha subunit: Scsalpha1 (105627788); succinyl-CoA synthetase beta subunit: 105622044, 105622096, ScsbetaG (105623132). Alternatively: ITP + Succinate + CoA <=> IDP + Orthophosphate + Succinyl-CoA (R00727, EC 6.2.1.4). Catalysed by succinyl-CoA synthetase alpha subunit: Scsalpha1; succinyl-CoA synthetase beta subunit: 105622044, 105622096, ScsbetaG.
8. Succinate <=> Fumarate. Quinone + Succinate <=> Hydroquinone + Fumarate (R02164, EC 1.3.5.1). Catalysed by succinate dehydrogenase (ubiquinone) flavoprotein subunit: SdhA (105619946), 105620029; succinate dehydrogenase (ubiquinone) iron-sulfur subunit: 105619975, SdhB (105626696); succinate dehydrogenase (ubiquinone) cytochrome b560 subunit: 105623534; succinate dehydrogenase (ubiquinone) membrane anchor subunit: SdhD (105625215).
9. Fumarate <=> (S)-Malate. (S)-Malate <=> Fumarate + H2O (R01082, EC 4.2.1.2). Catalysed by fumarate hydratase, class II: 105621430.
10. (S)-Malate <=> Oxaloacetate. (S)-Malate + NAD+ <=> Oxaloacetate + NADH + H+ (R00342, EC 1.1.1.37). Catalysed by malate dehydrogenase: Mdh1 (105620456); malate dehydrogenase: Mdh2 (105623235).

Malonate semialdehyde pathway, propanoyl-CoA => acetyl-CoA (module M00013, complete in this genome):
1. Propanoyl-CoA => Propenoyl-CoA. Electron-transferring flavoprotein + Propanoyl-CoA <=> Reduced electron-transferring flavoprotein + Propenoyl-CoA (R04432, EC 1.3.8.1). Catalysed by butyryl-CoA dehydrogenase: Arc42 (105618056). Alternatively: Propanoyl-CoA + Oxygen <=> Propenoyl-CoA + Hydrogen peroxide (R12356, EC 1.3.3.6). Catalysed by acyl-CoA oxidase: 105620609, Acox3 (105624675).
2. Propenoyl-CoA => 3-Hydroxypropionyl-CoA. 3-Hydroxypropionyl-CoA <=> Propenoyl-CoA + H2O (R03045, EC 4.2.1.17, 4.2.1.-). Catalysed by enoyl-CoA hydratase: Echs1 (105621218); multifunctional beta-oxidation protein: 105622498.
3. 3-Hydroxypropionyl-CoA => 3-Hydroxypropanoate. 3-Hydroxypropanoate + CoA <=> 3-Hydroxypropionyl-CoA + H2O (R03158, EC 3.1.2.4). Catalysed by 3-hydroxyisobutyryl-CoA hydrolase: 105620513, 105620520, 105620595.
4. 3-Hydroxypropanoate => 3-Oxopropanoate. 3-Hydroxypropanoate + NAD+ <=> 3-Oxopropanoate + NADH + H+ (R01608, EC 1.1.1.59). Catalysed by 3-hydroxyisobutyrate/3-hydroxypropionate dehydrogenase: 105623652.
5. 3-Oxopropanoate => Acetyl-CoA. 3-Oxopropanoate + CoA + NAD+ <=> Acetyl-CoA + CO2 + NADH + H+ (R00705, EC 1.2.1.18, 1.2.1.27). Catalysed by malonate-semialdehyde dehydrogenase (acetylating) / methylmalonate-semialdehyde dehydrogenase: 105622822. Alternatively: 3-Oxopropanoate + CoA + NADP+ <=> Acetyl-CoA + CO2 + NADPH + H+ (R00706, EC 1.2.1.18). Catalysed by malonate-semialdehyde dehydrogenase (acetylating) / methylmalonate-semialdehyde dehydrogenase: 105622822.

Glycine cleavage system (module M00621, complete in this genome):
1. Glycine + Lipoylprotein <=> [Protein]-S8-aminomethyldihydrolipoyllysine + CO2 (R03425, EC 1.4.4.2). Catalysed by glycine cleavage system P protein (glycine dehydrogenase): 105622152.
2. [Protein]-S8-aminomethyldihydrolipoyllysine + Tetrahydrofolate <=> Dihydrolipoylprotein + 5,10-Methylenetetrahydrofolate + Ammonia (R04125, EC 2.1.2.10). Catalysed by glycine cleavage system T protein (aminomethyltransferase): 105627512.
3. Dihydrolipoylprotein => Lipoylprotein. Dihydrolipoylprotein + NAD+ <=> Lipoylprotein + NADH + H+ (R03815, EC 1.8.1.4). Catalysed by dihydrolipoyl dehydrogenase: 105622182.
4. From the substrate of step 2: Glycine + Tetrahydrofolate => Ammonia + 5,10-Methylenetetrahydrofolate. Glycine + Tetrahydrofolate + NAD+ <=> 5,10-Methylenetetrahydrofolate + Ammonia + CO2 + NADH + H+ (R01221, EC 1.4.1.27). Catalysed by glycine cleavage system P protein (glycine dehydrogenase): 105622152; dihydrolipoyl dehydrogenase: 105622182; glycine cleavage system T protein (aminomethyltransferase): 105627512; glycine cleavage system H protein: ppl (105624187).

Serine biosynthesis, glycerate-3P => serine (module M00020, complete in this genome):
1. 3-Phospho-D-glycerate => 3-Phosphonooxypyruvate. 3-Phospho-D-glycerate + NAD+ <=> 3-Phosphonooxypyruvate + NADH + H+ (R01513, EC 1.1.1.95). Catalysed by D-3-phosphoglycerate dehydrogenase / 2-oxoglutarate reductase: 105621257.
2. 3-Phosphonooxypyruvate => O-Phospho-L-serine. O-Phospho-L-serine + 2-Oxoglutarate <=> 3-Phosphonooxypyruvate + L-Glutamate (R04173, EC 2.6.1.52). Catalysed by phosphoserine aminotransferase: 105627669.
3. O-Phospho-L-serine => L-Serine. O-Phospho-L-serine + H2O <=> L-Serine + Orthophosphate (R00582, EC 3.1.3.3). Catalysed by phosphoserine phosphatase: aay (105623891).

Reductive pentose phosphate cycle (Calvin cycle) (module M00165, partly present):
1. CO2 + D-Ribulose 1,5-bisphosphate => 3-Phospho-D-glycerate. Reaction R00024. No gene is listed for this step.
2. 3-Phospho-D-glycerate <=> 3-Phospho-D-glyceroyl phosphate. Reaction R01512 (Pgk), as in step 7 of module M00001.
3. 3-Phospho-D-glyceroyl phosphate <=> D-Glyceraldehyde 3-phosphate. Reaction R01061 (105623995, 105624020), as in step 6 of module M00001.
4. D-Glyceraldehyde 3-phosphate <=> Glycerone phosphate. Reaction R01015 (Tpi), as in step 5 of module M00001.
5. D-Glyceraldehyde 3-phosphate + Glycerone phosphate <=> D-Fructose 1,6-bisphosphate. Reaction R01068 (Ald1), as in step 4 of module M00001.
6. D-Fructose 1,6-bisphosphate => D-Fructose 6-phosphate. D-Fructose 1,6-bisphosphate + H2O <=> D-Fructose 6-phosphate + Orthophosphate (R00762, EC 3.1.3.11). Catalysed by fructose-1,6-bisphosphatase I: fbp (105621290).
7. D-Fructose 6-phosphate + D-Glyceraldehyde 3-phosphate <=> D-Erythrose 4-phosphate + D-Xylulose 5-phosphate. Reaction R01067 (105618120), as in step 8 of module M00004.
8. D-Erythrose 4-phosphate + Glycerone phosphate => Sedoheptulose 1,7-bisphosphate. Sedoheptulose 1,7-bisphosphate <=> Glycerone phosphate + D-Erythrose 4-phosphate (R01829, EC 4.1.2.13). Catalysed by fructose-bisphosphate aldolase, class I: Ald1.
9. From the product of step 7: D-Erythrose 4-phosphate + D-Fructose 6-phosphate <=> Sedoheptulose 7-phosphate + D-Glyceraldehyde 3-phosphate. Reaction R08575 (Taldo), as in step 7 of module M00004.
10. From the product of step 8: Sedoheptulose 1,7-bisphosphate => Sedoheptulose 7-phosphate. Reaction R01845. No gene is listed for this step.
11. Sedoheptulose 7-phosphate + D-Glyceraldehyde 3-phosphate <=> D-Ribose 5-phosphate + D-Xylulose 5-phosphate. Reaction R01641 (105618120), as in step 6 of module M00004.
12. D-Ribose 5-phosphate <=> D-Ribulose 5-phosphate. Reaction R01056 (Rpi), as in step 5 of module M00004.
13. From the product of step 11: D-Xylulose 5-phosphate <=> D-Ribulose 5-phosphate. Reaction R01529 (Rpe), as in step 4 of module M00004.
14. D-Ribulose 5-phosphate => D-Ribulose 1,5-bisphosphate. Reaction R01523. No gene is listed for this step.

Further reactions:
Crotonoyl-CoA <=> (S)-3-Hydroxybutanoyl-CoA. (S)-3-Hydroxybutanoyl-CoA <=> Crotonoyl-CoA + H2O (R03026, EC 4.2.1.17). Catalysed by enoyl-CoA hydratase: Echs1.
Acetoacetyl-CoA <=> Acetyl-CoA. 2 Acetyl-CoA <=> CoA + Acetoacetyl-CoA (R00238, EC 2.3.1.9). Catalysed by acetyl-CoA C-acetyltransferase: Acat1 (105623439), Acat2 (105626283).
Pyruvate => Oxaloacetate. ATP + Pyruvate + HCO3- <=> ADP + Orthophosphate + Oxaloacetate (R00344, EC 6.4.1.1). Catalysed by pyruvate carboxylase: PCB (105622875).
2-Phosphoglycolate => Glycolate. 2-Phosphoglycolate + H2O <=> Glycolate + Orthophosphate (R01334, EC 3.1.3.18). Catalysed by phosphoglycolate phosphatase: 105624676.
Glycolate + Oxygen <=> Glyoxylate + Hydrogen peroxide (R00475, EC 1.1.3.15). Catalysed by (S)-2-hydroxy-acid oxidase: Hao (105620683).
Hydrogen peroxide => Oxygen. 2 Hydrogen peroxide <=> Oxygen + 2 H2O (R00009, EC 1.11.1.6). Catalysed by catalase: Cat (105627239).
Glycine => L-Serine. 5,10-Methylenetetrahydrofolate + Glycine + H2O <=> Tetrahydrofolate + L-Serine (R00945, EC 2.1.2.1). Catalysed by glycine hydroxymethyltransferase: Shmt (105627449).
D-Glycerate => 2-Phospho-D-glycerate. D-Glycerate + ATP <=> 2-Phospho-D-glycerate + ADP (R08572, EC 2.7.1.165). Catalysed by glycerate 2-kinase: 105622280.
Oxaloacetate <=> L-Aspartate. L-Aspartate + 2-Oxoglutarate <=> Oxaloacetate + L-Glutamate (R00355, EC 2.6.1.1). Catalysed by aspartate aminotransferase, cytoplasmic: Got1 (105624361); aspartate aminotransferase, mitochondrial: Got2 (105624635).
Pyruvate <=> L-Alanine. L-Alanine + 2-Oxoglutarate <=> Pyruvate + L-Glutamate (R00258, EC 2.6.1.2). Catalysed by alanine transaminase: 105621725, 105621726, 105621727.
Acetate => Acetyl-CoA. ATP + Acetate + CoA <=> AMP + Diphosphate + Acetyl-CoA (R00235, EC 6.2.1.1). Catalysed by acetyl-CoA synthetase: AcCoAS (105624886).
(S)-Malate <=> Pyruvate + CO2. (S)-Malate + NADP+ <=> Pyruvate + CO2 + NADPH + H+ (R00216, EC 1.1.1.40). Catalysed by malate dehydrogenase (oxaloacetate-decarboxylating)(NADP+): Men (105619823), Men-b (105624982).
D-Ribose 5-phosphate <=> 5-Phospho-alpha-D-ribose 1-diphosphate. ATP + D-Ribose 5-phosphate <=> AMP + 5-Phospho-alpha-D-ribose 1-diphosphate (R01049, EC 2.7.6.1). Catalysed by ribose-phosphate pyrophosphokinase: Prps (105624157).
2-Oxoglutarate <=> L-Glutamate. L-Glutamate + NADP+ + H2O <=> 2-Oxoglutarate + Ammonia + NADPH + H+ (R00248, EC 1.4.1.3). Catalysed by glutamate dehydrogenase (NAD(P)+): Gdh (105622248).
Pyruvate => Acetyl-CoA. Pyruvate + CoA + NAD+ <=> Acetyl-CoA + CO2 + NADH + H+ (R00209, EC 1.2.1.104). Catalysed by pyruvate dehydrogenase E1 component subunit alpha: 105620200, 105622939; pyruvate dehydrogenase E1 component subunit beta: Pdhb (105618869), 105620391; dihydrolipoyl dehydrogenase: 105622182; pyruvate dehydrogenase E2 component (dihydrolipoyllysine-residue acetyltransferase): muc (105620132), 105625120.
Butanoyl-CoA => Crotonoyl-CoA. Butanoyl-CoA + FAD <=> FADH2 + Crotonoyl-CoA (R01175, EC 1.3.3.6, 1.3.8.1). Catalysed by acyl-CoA oxidase: 105620609, Acox3; butyryl-CoA dehydrogenase: Arc42.
2-Oxoglutarate => Succinyl-CoA. 2-Oxoglutarate + CoA + NAD+ <=> Succinyl-CoA + CO2 + NADH + H+ (R08549, EC 1.2.1.105). Catalysed by 2-oxoglutarate dehydrogenase E1 component: Nc73EF; dihydrolipoyl dehydrogenase: 105622182; 2-oxoglutarate dehydrogenase E2 component (dihydrolipoamide succinyltransferase): 105625119.
alpha-D-Glucose 6-phosphate <=> beta-D-Fructose 6-phosphate (R02740, EC 5.3.1.9). Catalysed by glucose-6-phosphate isomerase: Pgi.
L-Serine => Ammonia + Pyruvate. L-Serine <=> Pyruvate + Ammonia (R00220, EC 4.3.1.19). Catalysed by threonine dehydratase: 105617676.
Formaldehyde => Formate. S-Formylglutathione + H2O <=> Formate + Glutathione (R00527, EC 3.1.2.12). Catalysed by S-formylglutathione hydrolase: 105620447.
Formaldehyde => Formate. S-(Hydroxymethyl)glutathione + NAD+ <=> S-Formylglutathione + NADH + H+ (R06983, EC 1.1.1.284). Catalysed by S-(hydroxymethyl)glutathione dehydrogenase / alcohol dehydrogenase: Fdh (105627769).

Modules complete in this genome:
Serine biosynthesis, glycerate-3P => serine (M00020)
Citrate cycle, first carbon oxidation, oxaloacetate => 2-oxoglutarate (M00010)
Citrate cycle, second carbon oxidation, 2-oxoglutarate => oxaloacetate (M00011)
Glycolysis, core module involving three-carbon compounds (M00002)
Pentose phosphate pathway (Pentose phosphate cycle) (M00004)
PRPP biosynthesis, ribose-5P => PRPP (M00005)
Pentose phosphate pathway, oxidative phase, glucose-6P => ribulose-5P (M00006)
Glycolysis (Embden-Meyerhof pathway), glucose => pyruvate (M00001)
Pentose phosphate pathway, non-oxidative phase, fructose-6P => ribose-5P (M00007)
Citrate cycle (TCA cycle, Krebs cycle) (M00009)
Malonate semialdehyde pathway, propanoyl-CoA => acetyl-CoA (M00013)
Glycine cleavage system (M00621)
Pyruvate oxidation, pyruvate => acetyl-CoA (M00307)
